One subsystem of iCN718 strain model 470.3357, a genome-scale metabolic model of Acinetobacter baumannii strain 470.3357: 9 reactions and 10 genes.

1. Isocitrate lyase, EC 4.1.3.1
   Isocitrate <=> Glyoxylate + Succinate  (cytosol)
   Genes: ABAYE2783

2. Malate synthase, EC 2.3.3.9
   Acetyl-CoA + Glyoxylate + H2O => CoA + H+ + L-Malate  (cytosol)
   Genes: ABAYE2053

3. Formate dehydrogenase, EC 1.2.1.2
   Formate + NAD+ => CO2 + NADH  (cytosol)
   Genes: ABAYE0850

4. Glycolaldehyde dehydrogenase, EC 1.2.1.21
   Glycolaldehyde + H2O + NAD+ => Glycolate C2H3O3 + 2 H+ + NADH  (cytosol)

5. Phosphoglycolate phosphatase, EC 3.1.3.18
   2-Phosphoglycolate + H2O => Glycolate C2H3O3 + Phosphate  (cytosol)
   Genes: ABAYE0081 or ABAYE2988 or ABAYE3373 or ABAYE3498 or ABAYE3835

6. Tartronate semialdehyde reductase, EC 1.1.1, 1.1.1.60
   2-Hydroxy-3-oxopropanoate + H+ + NADH <=> (R)-Glycerate + NAD+  (cytosol)
   Genes: ABAYE1786

7. Tartronate semialdehyde reductase (NADP)
   2-Hydroxy-3-oxopropanoate + H+ + NADPH <=> (R)-Glycerate + NADP+  (cytosol)
   Genes: ABAYE1786

8. Tartrate dehydrogenase, EC 1.1.1.93
   NAD+ + L-tartrate <=> H+ + NADH + Oxaloglycolate C4H2O6  (cytosol)
   Genes: ABAYE2964

9. Tartrate dehydrogenase, EC 1.1.1.93
   NAD+ + Meso Tartaric acid C4H4O6 <=> H+ + NADH + Oxaloglycolate C4H2O6  (cytosol)
   Genes: ABAYE2964

Genes: ABAYE2053, ABAYE2783, ABAYE0850, ABAYE0081, ABAYE2988, ABAYE3373, ABAYE3498, ABAYE3835, ABAYE1786, ABAYE2964

Subsystem: Glyoxylate and dicarboxylate metabolism